One subsystem of Path2Models BMID000000142016, a genome-scale metabolic model of Sulfolobus islandicus (strain Y.N.15.51 / Yellowstone #2): 18 reactions and 24 genes.
The model assigns no subsystems; reactions are grouped by the KEGG pathway of their KEGG reaction, so a group may be only a fragment of its pathway. Arrows are two-way because the pipeline did not curate directions.

1. D-fructose-1,6-bisphosphate D-glyceraldehyde-3-phosphate-lyase (glycerone-phosphate-forming), EC 4.1.2.13
   D-fructofuranose 1,6-bisphosphate(4-) <=> D-glyceraldehyde 3-phosphate + glycerone phosphate  (intracellular)
   Genes: YN1551_RS03120 [YN1551_0651] or fbp [YN1551_0991] or MetaCyc_GHVO_664_MONOMER
   KEGG R01068, R01070

2. D-glyceraldehyde-3-phosphate aldose-ketose-isomerase, EC 5.3.1.1
   glycerone phosphate <=> D-glyceraldehyde 3-phosphate  (intracellular)
   Genes: tpiA [YN1551_3085] or MetaCyc_GHVO_3185_MONOMER
   KEGG R01015

3. D-glyceraldehyde-3-phosphate:NAD+ oxidoreductase (phosphorylating), EC 1.2.1.12, 1.2.1.13, 1.2.1.59
   H(+) + NADH(2-) + 3-phosphonato-D-glyceroyl phosphate(4-) <=> D-glyceraldehyde 3-phosphate + NAD(+) + phosphate  (intracellular)
   Genes: YN1551_RS06075 [YN1551_1251]
   KEGG R01061

4. D-glyceraldehyde-3-phosphate:NADP+ oxidoreductase (phosphorylating), EC 1.2.1.13, 1.2.1.59
   H(+) + 3-phosphonato-D-glyceroyl phosphate(4-) + NADPH <=> NADP(+) + D-glyceraldehyde 3-phosphate + phosphate  (intracellular)
   Genes: YN1551_RS06075 [YN1551_1251] or MetaCyc_GHVO_1296_MONOMER
   KEGG R01063

5. Sedoheptulose-7-phosphate:D-glyceraldehyde-3-phosphate glycolaldehyde transferase, EC 2.2.1.1
   sedoheptulose 7-phosphate(2-) + D-glyceraldehyde 3-phosphate <=> D-xylulose 5-phosphate(2-) + D-ribose 5-phosphate  (intracellular)
   Genes: YN1551_RS04890 [YN1551_1007] or YN1551_RS04895 [YN1551_1008]
   KEGG R01641

6. D-ribose-5-phosphate aldose-ketose-isomerase, EC 5.3.1.20, 5.3.1.6
   D-ribulose 5-phosphate(2-) <=> D-ribose 5-phosphate  (intracellular)
   Genes: rpiA [YN1551_1619] or MetaCyc_GHVO_1680_MONOMER
   KEGG R01056

7. D-Fructose 6-phosphate:D-glyceraldehyde-3-phosphate glycolaldehyde transferase, EC 2.2.1.1
   D-xylulose 5-phosphate(2-) + D-erythrose 4-phosphate(2-) <=> D-glyceraldehyde 3-phosphate + beta-D-fructofuranose 6-phosphate(2-)  (intracellular)
   Genes: YN1551_RS04890 [YN1551_1007] or YN1551_RS04895 [YN1551_1008]
   KEGG R01067, R01830

8. D-Fructose-1,6-bisphosphate 1-phosphohydrolase, EC 3.1.3.11
   H2O + D-fructofuranose 1,6-bisphosphate(4-) <=> beta-D-fructofuranose 6-phosphate(2-) + phosphate  (intracellular)
   Genes: fbp [YN1551_0991]
   KEGG R00762, R04780

9. (S)-malate:NADP+ oxidoreductase, EC 1.1.1.299, 1.1.1.82
   H(+) + oxaloacetate + NADPH <=> NADP(+) + (S)-malate  (intracellular)
   Genes: YN1551_RS14835 [YN1551_3092] or MetaCyc_GHVO_2662_MONOMER or MetaCyc_GHVO_3192_MONOMER
   KEGG R00343

10. (S)-malate:NAD+ oxidoreductase, EC 1.1.1.299, 1.1.1.37, 1.1.1.38
   H(+) + NADH(2-) + oxaloacetate <=> NAD(+) + (S)-malate  (intracellular)
   Genes: YN1551_RS14835 [YN1551_3092] or MetaCyc_GHVO_1293_MONOMER
   KEGG R00342

11. (S)-malate:NAD+ oxidoreductase (decarboxylating), EC 1.1.1.38, 1.1.1.39, 1.1.1.40, 4.1.1.3
   NAD(+) + (S)-malate <=> NADH(2-) + CO(2) + pyruvate  (intracellular)
   Genes: YN1551_RS01535 [YN1551_0317] or MetaCyc_GHVO_2662_MONOMER or MetaCyc_GHVO_3192_MONOMER
   KEGG R00214

12. phosphate:oxaloacetate carboxy-lyase (adding phosphate;phosphoenolpyruvate-forming), EC 4.1.1.31
   H(+) + oxaloacetate + phosphate <=> CO(2) + H2O + phosphoenolpyruvate  (intracellular)
   Genes: ppcA [YN1551_0069] or YN1551_RS12655 [YN1551_2639]
   KEGG R00345

13. ATP:oxaloacetate carboxy-lyase (transphosphorylating;phosphoenolpyruvate-forming), EC 4.1.1.49
   CO(2) + ADP + phosphoenolpyruvate <=> ATP + oxaloacetate  (intracellular)
   Genes: ppcA [YN1551_0069] or YN1551_RS12655 [YN1551_2639] or MetaCyc_GHVO_69_MONOMER
   KEGG R00341

14. L-Aspartate:2-oxoglutarate aminotransferase, EC 2.6.1.1
   oxaloacetate + L-glutamate <=> 2-oxoglutarate + L-aspartate(1-)  (intracellular)
   Genes: YN1551_RS07500 [YN1551_1538] or MetaCyc_GHVO_1596_MONOMER
   KEGG R00355

15. L-Alanine:2-oxoglutarate aminotransferase, EC 2.6.1.2
   pyruvate + L-glutamate <=> 2-oxoglutarate + L-alanine zwitterion  (intracellular)
   Genes: YN1551_RS07500 [YN1551_1538]
   KEGG R00258

16. (S)-Malate:NADP+ oxidoreductase(oxaloacetate-decarboxylating), EC 1.1.1.38, 1.1.1.39, 1.1.1.40, 4.1.1.3
   CO(2) + pyruvate + NADPH <=> NADP(+) + (S)-malate  (intracellular)
   Genes: MetaCyc_GHVO_2662_MONOMER or MetaCyc_GHVO_3192_MONOMER or MetaCyc_GHVO_327_MONOMER
   KEGG R00216

17. Sedoheptulose 1,7-bisphosphate D-glyceraldehyde-3-phosphate-lyase, EC 4.1.2.-, 4.1.2.13
   D-erythrose 4-phosphate(2-) + glycerone phosphate <=> sedoheptulose 1,7-bisphosphate(4-)  (intracellular)
   Genes: YN1551_RS03120 [YN1551_0651] or fbp [YN1551_0991]
   KEGG R01829

18. ATP:3-phospho-D-glycerate 1-phosphotransferase, EC 2.7.2.3
   3-phosphonato-D-glyceroyl phosphate(4-) + ADP <=> 3-phospho-D-glycerate + ATP  (intracellular)
   Genes: YN1551_RS06080 [YN1551_1252] or MetaCyc_GHVO_1297_MONOMER
   KEGG R01512

Genes: YN1551_RS03120, fbp, MetaCyc_GHVO_664_MONOMER, tpiA, MetaCyc_GHVO_3185_MONOMER, YN1551_RS06080, MetaCyc_GHVO_1297_MONOMER, YN1551_RS06075, MetaCyc_GHVO_1296_MONOMER, YN1551_RS14835, MetaCyc_GHVO_1293_MONOMER, YN1551_RS04890, YN1551_RS04895, rpiA, MetaCyc_GHVO_1680_MONOMER, YN1551_RS07500, MetaCyc_GHVO_1596_MONOMER, ppcA, YN1551_RS12655, YN1551_RS01535, MetaCyc_GHVO_2662_MONOMER, MetaCyc_GHVO_3192_MONOMER, MetaCyc_GHVO_69_MONOMER, MetaCyc_GHVO_327_MONOMER

Subsystem: Carbon fixation in photosynthetic organisms